Aminobenzoate degradation - Cellvibrio sp. KY-YJ-3
KEGG pathway cek00627
Organism: Cellvibrio sp. KY-YJ-3 (Prokaryotes > Bacteria > other Gammaproteobacteria > Cellvibrio)
Derived from the reference map by orthology, which does not show that the pathway is active here.
Class: Metabolism > Xenobiotics biodegradation and metabolism

## Reactions
Phenol => 4-Hydroxybenzoate. 4-Hydroxybenzoate <=> Phenol + CO2 (R01238, EC 4.1.1.61). Catalysed by flavin prenyltransferase: D0B88_18080.
Benzamide => Benzoate. Benzamide + H2O <=> Benzoate + Ammonia (R05590, EC 3.5.1.4). Catalysed by amidase: D0B88_01605.
